A KEGG organism pathway
Organism: Streptococcus suis 98HAH33 (serotype 2) (Prokaryotes > Bacteria > Bacilli > Streptococcus)
The steps and any description are KEGG's general ones. This genome's genes are matched to them by orthology.
Only part of this genome's gene assignments is listed here.

Genes:
* SSU98_1818: Preprotein translocase subunit SecA (ATPase, RNA helicase) [K03070; EC 7.4.2.8]
* SSU98_1406: Preprotein translocase subunit SecG [K03075]
* SSU98_0223: Signal peptidase I [K03100; EC 3.4.21.89]
* SSU98_0462: Signal peptidase I [K03100; EC 3.4.21.89]
* SSU98_0492: putative signal peptidase IB [K03100; EC 3.4.21.89]
* SSU98_0549: Signal peptidase I [K03100; EC 3.4.21.89]
* prolipoprotein (SSU98_0784): Lsp [K03101; EC 3.4.23.36]
* SSU98_0879: Signal recognition particle GTPase [K03106; EC 3.6.5.4]
* SSU98_1727: Preprotein translocase subunit YidC [K03217]

Name of this pathway: Protein export - Streptococcus suis 98HAH33 (serotype 2)
KEGG pathway ssv03060
Class: Genetic Information Processing > Folding, sorting and degradation
